Nucleotide metabolism - Actinomyces howellii
KEGG pathway ahw01232
Organism: Actinomyces howellii (Prokaryotes > Bacteria > Actinomycetota > Actinomyces)
Projected from a reference pathway through KEGG orthologs, so not all of it need apply to this organism.
Class: Pathway map

Deoxyribonucleotide biosynthesis, ADP/GDP/CDP/UDP => dATP/dGTP/dCTP/dUTP (module M00053, complete in this genome):
1. ADP => dADP. dADP + Thioredoxin disulfide + H2O <=> Thioredoxin + ADP (R02017, EC 1.17.4.1). Catalysed by ribonucleoside-diphosphate reductase alpha chain: nrdE2 (NCTC11636_01776); ribonucleoside-diphosphate reductase beta chain: nrdF2 (NCTC11636_01787).
2. dADP <=> dATP. ATP + dADP <=> ADP + dATP (R01137, EC 2.7.4.6). Catalysed by nucleoside-diphosphate kinase: ndkA (NCTC11636_00817).
3. New starting compound: GDP => dGDP. dGDP + Thioredoxin disulfide + H2O <=> GDP + Thioredoxin (R02019, EC 1.17.4.1). Catalysed by ribonucleoside-diphosphate reductase alpha chain: nrdE2; ribonucleoside-diphosphate reductase beta chain: nrdF2.
4. dGDP <=> dGTP. ATP + dGDP <=> ADP + dGTP (R01857, EC 2.7.4.6). Catalysed by nucleoside-diphosphate kinase: ndkA.
5. New starting compound: CDP => dCDP. dCDP + Thioredoxin disulfide + H2O <=> Thioredoxin + CDP (R02024, EC 1.17.4.1). Catalysed by ribonucleoside-diphosphate reductase alpha chain: nrdE2; ribonucleoside-diphosphate reductase beta chain: nrdF2.
6. dCDP <=> dCTP. ATP + dCDP <=> ADP + dCTP (R02326, EC 2.7.4.6). Catalysed by nucleoside-diphosphate kinase: ndkA.
7. New starting compound: UDP <=> dUDP. dUDP + Thioredoxin disulfide + H2O <=> Thioredoxin + UDP (R02018, EC 1.17.4.1). Catalysed by ribonucleoside-diphosphate reductase alpha chain: nrdE2; ribonucleoside-diphosphate reductase beta chain: nrdF2.
8. dUDP <=> dUTP. ATP + dUDP <=> ADP + dUTP (R02331, EC 2.7.4.6). Catalysed by nucleoside-diphosphate kinase: ndkA.

Guanine ribonucleotide biosynthesis, IMP => GDP,GTP (module M00050, complete in this genome):
1. IMP => Xanthosine 5'-phosphate. IMP + NAD+ + H2O <=> Xanthosine 5'-phosphate + NADH + H+ (R01130, EC 1.1.1.205). Catalysed by IMP dehydrogenase: NCTC11636_01061, guaB_1 (NCTC11636_01063).
2. Xanthosine 5'-phosphate => GMP. ATP + Xanthosine 5'-phosphate + Ammonia <=> AMP + Diphosphate + GMP (R01230, EC 6.3.5.2). Catalysed by GMP synthase (glutamine-hydrolysing): guaA_1 (NCTC11636_01018), guaA_2 (NCTC11636_01019), guaA_3 (NCTC11636_01853), guaA_4 (NCTC11636_01855). Alternatively: ATP + Xanthosine 5'-phosphate + L-Glutamine + H2O <=> AMP + Diphosphate + GMP + L-Glutamate (R01231, EC 6.3.5.2). Catalysed by GMP synthase (glutamine-hydrolysing): guaA_1, guaA_2, guaA_3, guaA_4.
3. GMP <=> GDP. ATP + GMP <=> ADP + GDP (R00332, EC 2.7.4.8). Catalysed by guanylate kinase: gmk (NCTC11636_00321).
4. GDP <=> GTP. ATP + GDP <=> ADP + GTP (R00330, EC 2.7.4.6). Catalysed by nucleoside-diphosphate kinase: ndkA.

Pyrimidine ribonucleotide biosynthesis, UMP => UDP/UTP,CDP/CTP (module M00052, complete in this genome):
1. UMP <=> UDP. ATP + UMP <=> ADP + UDP (R00158, EC 2.7.4.22). Catalysed by uridylate kinase: pyrH (NCTC11636_00777).
2. UDP <=> UTP. ATP + UDP <=> ADP + UTP (R00156, EC 2.7.4.6). Catalysed by nucleoside-diphosphate kinase: ndkA.
3. UTP => CTP. ATP + UTP + Ammonia <=> ADP + Orthophosphate + CTP (R00571, EC 6.3.4.2). Catalysed by CTP synthase: pyrG (NCTC11636_00644). Alternatively: ATP + UTP + L-Glutamine + H2O <=> ADP + Orthophosphate + CTP + L-Glutamate (R00573, EC 6.3.4.2). Catalysed by CTP synthase: pyrG.
4. CTP <=> CDP. ATP + CDP <=> ADP + CTP (R00570, EC 2.7.4.6). Catalysed by nucleoside-diphosphate kinase: ndkA.

Adenine ribonucleotide biosynthesis, IMP => ADP,ATP (module M00049, complete in this genome):
1. IMP => N6-(1,2-Dicarboxyethyl)-AMP. GTP + IMP + L-Aspartate <=> GDP + Orthophosphate + N6-(1,2-Dicarboxyethyl)-AMP (R01135, EC 6.3.4.4). Catalysed by adenylosuccinate synthase: purA (NCTC11636_01434).
2. N6-(1,2-Dicarboxyethyl)-AMP => AMP. N6-(1,2-Dicarboxyethyl)-AMP <=> Fumarate + AMP (R01083, EC 4.3.2.2). Catalysed by adenylosuccinate lyase: purB (NCTC11636_01625).
3. AMP <=> ADP. ATP + AMP <=> 2 ADP (R00127, EC 2.7.4.3). Catalysed by adenylate kinase: adk (NCTC11636_01097).
4. ADP <=> ATP. ATP + NDP <=> ADP + Nucleoside triphosphate (R00331, EC 2.7.4.6). Catalysed by nucleoside-diphosphate kinase: ndkA.

Pyrimidine deoxyribonucleotide biosynthesis, UDP => dTTP (module M00938, partly present):
1. UDP <=> dUDP. Reaction R02018 (nrdE2, nrdF2), as in step 7 of module M00053.
2. dUDP <=> dUTP. Reaction R02331 (ndkA), as in step 8 of module M00053.
3. dUTP => dUMP. Reaction R02100. No gene is listed for this step.
4. dUMP => dTMP. dUMP + 5,10-Methylenetetrahydrofolate <=> Dihydrofolate + dTMP (R02101, EC 2.1.1.45). Catalysed by thymidylate synthase: thyA (NCTC11636_02582).
5. dTMP => dTDP. ATP + dTMP <=> ADP + dTDP (R02094, EC 2.7.4.9). Catalysed by dTMP kinase: tmk (NCTC11636_01938).
6. dTDP <=> dTTP. ATP + dTDP <=> ADP + dTTP (R02093, EC 2.7.4.6). Catalysed by nucleoside-diphosphate kinase: ndkA.

Adenine ribonucleotide degradation, AMP => Urate (module M00958, partly present):
1. AMP => IMP. Reaction R00181. No gene is listed for this step.
2. IMP => Inosine. IMP + H2O <=> Inosine + Orthophosphate (R01126, EC 3.1.3.5). Catalysed by 5'-nucleotidase: yfkN (NCTC11636_01393).
3. From the substrate of step 1: AMP => Adenosine. AMP + H2O <=> Adenosine + Orthophosphate (R00183, EC 3.1.3.5). Catalysed by 5'-nucleotidase: yfkN.
4. Adenosine => Inosine. Adenosine + H2O <=> Inosine + Ammonia (R01560, EC 3.5.4.4). Catalysed by adenosine deaminase: NCTC11636_01160; purine-nucleoside/S-methyl-5'-thioadenosine phosphorylase / adenosine deaminase: yfiH (NCTC11636_00728).
5. Inosine <=> Hypoxanthine. Inosine + Orthophosphate <=> Hypoxanthine + alpha-D-Ribose 1-phosphate (R01863, EC 2.4.2.1). Catalysed by purine-nucleoside phosphorylase: NCTC11636_01852, punA (NCTC11636_02561); purine-nucleoside phosphorylase: deoD (NCTC11636_00153); purine-nucleoside/S-methyl-5'-thioadenosine phosphorylase / adenosine deaminase: yfiH.
6. Hypoxanthine => Xanthine. Reaction R01768 or R01769. No gene is listed for this step.
7. Xanthine => Urate. Reaction R02103 or R02107. No gene is listed for this step.

Guanine ribonucleotide degradation, GMP => Urate (module M00959, partly present):
1. GMP => Guanosine. GMP + H2O <=> Guanosine + Orthophosphate (R01227, EC 3.1.3.5). Catalysed by 5'-nucleotidase: yfkN.
2. Guanosine <=> Guanine. Guanosine + Orthophosphate <=> Guanine + alpha-D-Ribose 1-phosphate (R02147, EC 2.4.2.1). Catalysed by purine-nucleoside phosphorylase: NCTC11636_01852, punA; purine-nucleoside phosphorylase: deoD; purine-nucleoside/S-methyl-5'-thioadenosine phosphorylase / adenosine deaminase: yfiH.
3. Guanine => Xanthine. Reaction R01676. No gene is listed for this step.
4. Xanthine => Urate. Reaction R02103 or R02107. No gene is listed for this step.

Further reactions:
* Adenine <=> AMP. AMP + Diphosphate <=> Adenine + 5-Phospho-alpha-D-ribose 1-diphosphate (R00190, EC 2.4.2.7). Catalysed by adenine phosphoribosyltransferase: apt (NCTC11636_00279).
* Hypoxanthine => IMP. IMP + Diphosphate <=> Hypoxanthine + 5-Phospho-alpha-D-ribose 1-diphosphate (R01132, EC 2.4.2.8). Catalysed by hypoxanthine phosphoribosyltransferase: hpt (NCTC11636_01243).
* GMP => IMP. IMP + Ammonia + NADP+ <=> GMP + NADPH + H+ (R01134, EC 1.7.1.7). Catalysed by GMP reductase: guaB_2 (NCTC11636_01553).
* dGTP => Deoxyguanosine. dGTP + H2O <=> Deoxyguanosine + Triphosphate (R01856, EC 3.1.5.1). Catalysed by dGTPase: dgt (NCTC11636_00605).
* dGMP => Deoxyguanosine. dGMP + H2O <=> Deoxyguanosine + Orthophosphate (R01968, EC 3.1.3.5). Catalysed by 5'-nucleotidase: yfkN.
* Deoxyguanosine <=> Guanine. Deoxyguanosine + Orthophosphate <=> Guanine + 2-Deoxy-D-ribose 1-phosphate (R01969, EC 2.4.2.1). Catalysed by purine-nucleoside phosphorylase: NCTC11636_01852, punA; purine-nucleoside phosphorylase: deoD.
* Guanine => GMP. GMP + Diphosphate <=> Guanine + 5-Phospho-alpha-D-ribose 1-diphosphate (R01229, EC 2.4.2.8). Catalysed by hypoxanthine phosphoribosyltransferase: hpt.
* dGMP <=> dGDP. ATP + dGMP <=> ADP + dGDP (R02090, EC 2.7.4.8). Catalysed by guanylate kinase: gmk.
* Uracil => UMP. UMP + Diphosphate <=> Uracil + 5-Phospho-alpha-D-ribose 1-diphosphate (R00966, EC 2.4.2.9). Catalysed by uracil phosphoribosyltransferase: upp (NCTC11636_01847); pyrimidine operon attenuation protein / uracil phosphoribosyltransferase: pyrR (NCTC11636_00314).
* UMP => Uridine. UMP + H2O <=> Uridine + Orthophosphate (R00963, EC 3.1.3.5). Catalysed by 5'-nucleotidase: yfkN.
* CMP => Cytidine. CMP + H2O <=> Cytidine + Orthophosphate (R00511, EC 3.1.3.5). Catalysed by 5'-nucleotidase: yfkN.
* Cytidine => Uridine. Cytidine + H2O <=> Uridine + Ammonia (R01878, EC 3.5.4.5). Catalysed by cytidine deaminase: cdd (NCTC11636_00941).
* dUMP => dUDP. ATP + dUMP <=> ADP + dUDP (R02098, EC 2.7.4.9). Catalysed by dTMP kinase: tmk.
* dUMP => Deoxyuridine. dUMP + H2O <=> Deoxyuridine + Orthophosphate (R02102, EC 3.1.3.5). Catalysed by 5'-nucleotidase: yfkN.
* Deoxyuridine => dUMP. ATP + Deoxyuridine <=> ADP + dUMP (R02099, EC 2.7.1.21). Catalysed by thymidine kinase: tdk (NCTC11636_00492).
* dCMP => Deoxycytidine. dCMP + H2O <=> Deoxycytidine + Orthophosphate (R01664, EC 3.1.3.5). Catalysed by 5'-nucleotidase: yfkN.
* Deoxycytidine => Deoxyuridine. Deoxycytidine + H2O <=> Deoxyuridine + Ammonia (R02485, EC 3.5.4.5). Catalysed by cytidine deaminase: cdd.
* dCTP => dUTP. dCTP + H2O <=> dUTP + Ammonia (R02325, EC 3.5.4.13). Catalysed by dCTP deaminase: dcd (NCTC11636_01445).
* dTMP => Thymidine. dTMP + H2O <=> Thymidine + Orthophosphate (R01569, EC 3.1.3.5). Catalysed by 5'-nucleotidase: yfkN.
* Thymidine => dTMP. ATP + Thymidine <=> ADP + dTMP (R01567, EC 2.7.1.21). Catalysed by thymidine kinase: tdk.
* Thymidine <=> Thymine. Thymidine + Orthophosphate <=> Thymine + 2-Deoxy-D-ribose 1-phosphate (R01570, EC 2.4.2.4). Catalysed by thymidine phosphorylase: pdp (NCTC11636_00940).
* dTTP => dTMP. dTTP + H2O <=> dTMP + Diphosphate (R11323, EC 3.6.1.-). Catalysed by nucleoside triphosphate pyrophosphatase: maf (NCTC11636_02328).
* Adenosine <=> Adenine. Adenosine + Orthophosphate <=> Adenine + alpha-D-Ribose 1-phosphate (R01561, EC 2.4.2.1). Catalysed by purine-nucleoside phosphorylase: NCTC11636_01852, punA; purine-nucleoside phosphorylase: deoD; purine-nucleoside/S-methyl-5'-thioadenosine phosphorylase / adenosine deaminase: yfiH.
* Xanthine => Xanthosine 5'-phosphate. Xanthosine 5'-phosphate + Diphosphate <=> Xanthine + 5-Phospho-alpha-D-ribose 1-diphosphate (R02142, EC 2.4.2.8). Catalysed by hypoxanthine phosphoribosyltransferase: hpt.
* Xanthosine 5'-phosphate => Xanthosine. Xanthosine 5'-phosphate + H2O <=> Xanthosine + Orthophosphate (R02719, EC 3.1.3.5). Catalysed by 5'-nucleotidase: yfkN.
* Xanthosine <=> Xanthine. Xanthosine + Orthophosphate <=> Xanthine + alpha-D-Ribose 1-phosphate (R02297, EC 2.4.2.1). Catalysed by purine-nucleoside phosphorylase: NCTC11636_01852, punA; purine-nucleoside phosphorylase: deoD.
* ATP => dATP. ATP + Formate <=> dATP + CO2 + H2O (R11634, EC 1.1.98.6). Catalysed by ribonucleoside-triphosphate reductase (formate): nrdD (NCTC11636_02003).
* GTP => dGTP. GTP + Formate <=> dGTP + CO2 + H2O (R11633, EC 1.1.98.6). Catalysed by ribonucleoside-triphosphate reductase (formate): nrdD.
* UTP => UMP. UTP + H2O <=> UMP + Diphosphate (R00662, EC 3.6.1.-). Catalysed by nucleoside triphosphate pyrophosphatase: maf.
* UTP => dUTP. UTP + Formate <=> dUTP + CO2 + H2O (R11635, EC 1.1.98.6). Catalysed by ribonucleoside-triphosphate reductase (formate): nrdD.
* CTP => CMP. CTP + H2O <=> CMP + Diphosphate (R00515, EC 3.6.1.-). Catalysed by nucleoside triphosphate pyrophosphatase: maf.
* CTP => dCTP. CTP + Formate <=> dCTP + CO2 + H2O (R11636, EC 1.1.98.6). Catalysed by ribonucleoside-triphosphate reductase (formate): nrdD.
* XTP => Xanthosine 5'-phosphate. XTP + H2O <=> Xanthosine 5'-phosphate + Diphosphate (R02720, EC 3.6.1.66). Catalysed by XTP/dITP diphosphohydrolase: rdgB (NCTC11636_00014).
* dIDP <=> dITP. ATP + dIDP <=> ADP + dITP (R03530, EC 2.7.4.6). Catalysed by nucleoside-diphosphate kinase: ndkA.
* dITP => 2'-Deoxyinosine 5'-phosphate. dITP + H2O <=> 2'-Deoxyinosine 5'-phosphate + Diphosphate (R03531, EC 3.6.1.66). Catalysed by XTP/dITP diphosphohydrolase: rdgB.
* 2'-Deoxyinosine 5'-phosphate => Deoxyinosine. 2'-Deoxyinosine 5'-phosphate + H2O <=> Deoxyinosine + Orthophosphate (R12958, EC 3.1.3.5). Catalysed by 5'-nucleotidase: yfkN.
* Deoxyinosine <=> Hypoxanthine. Deoxyinosine + Orthophosphate <=> Hypoxanthine + 2-Deoxy-D-ribose 1-phosphate (R02748, EC 2.4.2.1). Catalysed by purine-nucleoside phosphorylase: NCTC11636_01852, punA; purine-nucleoside phosphorylase: deoD.
* IDP <=> ITP. ATP + IDP <=> ADP + ITP (R00722, EC 2.7.4.6). Catalysed by nucleoside-diphosphate kinase: ndkA.
* dAMP <=> dADP. ATP + dAMP <=> ADP + dADP (R01547, EC 2.7.4.3). Catalysed by adenylate kinase: adk.
* dAMP => Deoxyadenosine. dAMP + H2O <=> Deoxyadenosine + Orthophosphate (R02088, EC 3.1.3.5). Catalysed by 5'-nucleotidase: yfkN.
* Deoxyadenosine => Deoxyinosine. Deoxyadenosine + H2O <=> Deoxyinosine + Ammonia (R02556, EC 3.5.4.4). Catalysed by adenosine deaminase: NCTC11636_01160.
* Deoxyadenosine <=> Adenine. Deoxyadenosine + Orthophosphate <=> Adenine + 2-Deoxy-D-ribose 1-phosphate (R02557, EC 2.4.2.1). Catalysed by purine-nucleoside phosphorylase: NCTC11636_01852, punA; purine-nucleoside phosphorylase: deoD.

Modules complete in this genome:
* Adenine ribonucleotide biosynthesis, IMP => ADP,ATP (M00049)
* Guanine ribonucleotide biosynthesis, IMP => GDP,GTP (M00050)
* Pyrimidine ribonucleotide biosynthesis, UMP => UDP/UTP,CDP/CTP (M00052)
* Deoxyribonucleotide biosynthesis, ADP/GDP/CDP/UDP => dATP/dGTP/dCTP/dUTP (M00053)
